A KEGG organism pathway
Organism: Escherichia coli DH1 (Prokaryotes > Bacteria > Enterobacteria > Escherichia)
Projected from a reference pathway through KEGG orthologs, so not all of it need apply to this organism.

Reaction sequence 1
1. Acetyl-CoA <=> Acetyl phosphate. Acetyl-CoA + Orthophosphate <=> CoA + Acetyl phosphate (R00230, EC 2.3.1.8). Catalysed by phosphate acetyltransferase: pta (ECDH1ME8569_2234).
2. Acetyl phosphate <=> Acetate. ATP + Acetate <=> ADP + Acetyl phosphate (R00315, EC 2.7.2.1). Catalysed by acetate kinase: ackA (ECDH1ME8569_2233).

Reaction sequence 2 (genes listed for only part of it)
1. Acetyl-CoA => Pyruvate. 2 Reduced ferredoxin + Acetyl-CoA + CO2 + 2 H+ <=> 2 Oxidized ferredoxin + Pyruvate + CoA (R01196, EC 1.2.7.1). Catalysed by pyruvate-ferredoxin/flavodoxin oxidoreductase: ydbK (ECDH1ME8569_1322). Alternatively: Pyruvate + CoA + Oxidized flavodoxin <=> Acetyl-CoA + CO2 + Reduced flavodoxin (R10866, EC 1.2.8.1). Catalysed by pyruvate-ferredoxin/flavodoxin oxidoreductase: ydbK.
2. Pyruvate => Phosphoenolpyruvate. ATP + Pyruvate + H2O <=> AMP + Phosphoenolpyruvate + Orthophosphate (R00199, EC 2.7.9.2). Catalysed by pyruvate, water dikinase: pps (ECDH1ME8569_1646).
3. Phosphoenolpyruvate => Oxaloacetate. Orthophosphate + Oxaloacetate <=> H2O + Phosphoenolpyruvate + CO2 (R00345, EC 4.1.1.31). Catalysed by phosphoenolpyruvate carboxylase: ppc (ECDH1ME8569_3824).
4. Oxaloacetate => (S)-Malate. (S)-Malate + NAD+ <=> Oxaloacetate + NADH + H+ (R00342, EC 1.1.1.37). Catalysed by malate dehydrogenase: mdh (ECDH1ME8569_3124).
5. (S)-Malate <=> Fumarate. (S)-Malate <=> Fumarate + H2O (R01082, EC 4.2.1.2). Catalysed by fumarate hydratase D: ydhZ (ECDH1ME8569_1619); fumarate hydratase, class I: fumA (ECDH1ME8569_1555), fumB (ECDH1ME8569_3981); fumarate hydratase, class II: fumC (ECDH1ME8569_1554); fumarate hydratase E: yggD (ECDH1ME8569_2830).
6. Fumarate <=> Succinate. Quinone + Succinate <=> Hydroquinone + Fumarate (R02164, EC 1.3.5.1). Catalysed by succinate dehydrogenase flavoprotein subunit: sdhA (ECDH1ME8569_0682); succinate dehydrogenase iron-sulfur subunit: sdhB (ECDH1ME8569_0683); succinate dehydrogenase cytochrome b subunit: sdhC (ECDH1ME8569_0680); succinate dehydrogenase membrane anchor subunit: sdhD (ECDH1ME8569_0681); succinate dehydrogenase flavoprotein subunit: frdA (ECDH1ME8569_4014); succinate dehydrogenase iron-sulfur subunit: frdB (ECDH1ME8569_4013); succinate dehydrogenase subunit C: frdC (ECDH1ME8569_4012); succinate dehydrogenase subunit D: frdD (ECDH1ME8569_4011).
7. Succinate => Succinyl-CoA. ATP + Succinate + CoA <=> ADP + Orthophosphate + Succinyl-CoA (R00405, EC 6.2.1.5). Catalysed by succinyl-CoA synthetase alpha subunit: sucD (ECDH1ME8569_0687); succinyl-CoA synthetase beta subunit: sucC (ECDH1ME8569_0686).
8. Succinyl-CoA => 2-Oxoglutarate. Reaction R01197. No gene is listed for this step.
9. 2-Oxoglutarate => Isocitrate. Isocitrate + NADP+ <=> 2-Oxoglutarate + CO2 + NADPH + H+ (R00267, EC 1.1.1.42). Catalysed by isocitrate dehydrogenase: icd (ECDH1ME8569_1071).
10. Isocitrate => cis-Aconitate. Isocitrate <=> cis-Aconitate + H2O (R01900, EC 4.2.1.3). Catalysed by aconitate hydratase: acnA (ECDH1ME8569_1217), ybhJ (ECDH1ME8569_0724); aconitate hydratase 2 / 2-methylisocitrate dehydratase: acnB (ECDH1ME8569_0112).
11. cis-Aconitate => Citrate. Citrate <=> cis-Aconitate + H2O (R01325, EC 4.2.1.3). Catalysed by aconitate hydratase: acnA, ybhJ; aconitate hydratase 2 / 2-methylisocitrate dehydratase: acnB.
12. Citrate => (3S)-Citryl-CoA. Reaction R01322. No gene is listed for this step.
13. (3S)-Citryl-CoA => Oxaloacetate + Acetyl-CoA. Reaction R00354. No gene is listed for this step.

Further reactions
* Acetyl-CoA => Malonyl-CoA. ATP + Acetyl-CoA + HCO3- <=> ADP + Orthophosphate + Malonyl-CoA (R00742, EC 6.4.1.2). Catalysed by acetyl-CoA carboxylase, biotin carboxylase subunit: accC (ECDH1ME8569_3142); acetyl-CoA carboxylase carboxyl transferase subunit alpha: accA (ECDH1ME8569_0178); acetyl-CoA carboxylase carboxyl transferase subunit beta: accD (ECDH1ME8569_2254); acetyl-CoA carboxylase biotin carboxyl carrier protein: accB (ECDH1ME8569_3141).
* (R)-Methylmalonyl-CoA <=> Succinyl-CoA (R00833, EC 5.4.99.2). Catalysed by methylmalonyl-CoA mutase: scpA (ECDH1ME8569_2818).
* Acetoacetyl-CoA => Acetyl-CoA. 2 Acetyl-CoA <=> CoA + Acetoacetyl-CoA (R00238, EC 2.3.1.9). Catalysed by acetyl-CoA C-acetyltransferase: atoB (ECDH1ME8569_2159), yqeF (ECDH1ME8569_2751).
* CO2 => Formate. CO2 + Hydrogen <=> Formate (R12754, EC 1.17.98.5). Catalysed by formate dehydrogenase (hydrogenase) / hydrogen-dependent carbon dioxide reductase: fdhF (ECDH1ME8569_3937).
* 10-Formyltetrahydrofolate => 5,10-Methenyltetrahydrofolate. 5,10-Methenyltetrahydrofolate + H2O <=> 10-Formyltetrahydrofolate + H+ (R01655, EC 3.5.4.9). Catalysed by methylenetetrahydrofolate dehydrogenase (NADP+) / methenyltetrahydrofolate cyclohydrolase: folD (ECDH1ME8569_0514).
* 5,10-Methenyltetrahydrofolate => 5,10-Methylenetetrahydrofolate. 5,10-Methylenetetrahydrofolate + NADP+ <=> 5,10-Methenyltetrahydrofolate + NADPH (R01220, EC 1.5.1.5). Catalysed by methylenetetrahydrofolate dehydrogenase (NADP+) / methenyltetrahydrofolate cyclohydrolase: folD.
* 5,10-Methylenetetrahydrofolate => 5-Methyltetrahydrofolate. 5-Methyltetrahydrofolate + NAD+ <=> 5,10-Methylenetetrahydrofolate + NADH + H+ (R07168, EC 1.5.1.54). Catalysed by methylenetetrahydrofolate reductase (NADH): metF (ECDH1ME8569_3810).
* Acetate => Acetyl-CoA. ATP + Acetate + CoA <=> AMP + Diphosphate + Acetyl-CoA (R00235, EC 6.2.1.1). Catalysed by acetyl-CoA synthetase: acs (ECDH1ME8569_3927).

This pathway is Carbon fixation pathways in prokaryotes - Escherichia coli DH1.
KEGG pathway edj00720
Class: Metabolism > Energy metabolism

Modules complete in this genome
* Phosphate acetyltransferase-acetate kinase pathway, acetyl-CoA => acetate (M00579)
